Metabolic pathways - Ezakiella coagulans (part 3 of 3)
KEGG pathway ecou01100
Organism: Ezakiella coagulans (Prokaryotes > Bacteria > other Bacillota > Ezakiella)
The steps and any description are KEGG's general ones. This genome's genes are matched to them by orthology.

## Further reactions
- L-Methionine <=> L-Methionine S-oxide. L-Methionine + Thioredoxin disulfide + H2O <=> L-Methionine S-oxide + Thioredoxin (R02025, EC 1.8.4.14). Catalysed by L-methionine (R)-S-oxide reductase: M1R54_07915.
- Cob(I)yrinate a,c diamide <=> Adenosyl cobyrinate a,c diamide. Cob(I)yrinate a,c diamide + ATP <=> Adenosyl cobyrinate a,c diamide + Triphosphate (R05220, EC 2.5.1.17). Catalysed by cob(I)alamin adenosyltransferase: M1R54_08720.
- 1-(5'-Phosphoribosyl)-5-amino-4-imidazolecarboxamide <=> 5-Amino-4-imidazolecarboxyamide. 1-(5'-Phosphoribosyl)-5-amino-4-imidazolecarboxamide + Diphosphate <=> 5-Amino-4-imidazolecarboxyamide + 5-Phospho-alpha-D-ribose 1-diphosphate (R04378, EC 2.4.2.7). Catalysed by adenine phosphoribosyltransferase: M1R54_04620.
- Hypoxanthine <=> Deoxyinosine. Deoxyinosine + Orthophosphate <=> Hypoxanthine + 2-Deoxy-D-ribose 1-phosphate (R02748, EC 2.4.2.1). Catalysed by purine-nucleoside phosphorylase: deoD.
- IMP <=> Hypoxanthine. IMP + Diphosphate <=> Hypoxanthine + 5-Phospho-alpha-D-ribose 1-diphosphate (R01132, EC 2.4.2.8). Catalysed by hypoxanthine phosphoribosyltransferase: hpt.
- Dimethylallyl diphosphate <=> tRNA containing 6-isopentenyladenosine. Dimethylallyl diphosphate + tRNA adenine <=> Diphosphate + tRNA containing 6-isopentenyladenosine (R01122, EC 2.5.1.75). Catalysed by tRNA dimethylallyltransferase: miaA (M1R54_00515).
- D-Fructose 1-phosphate <=> Glycerone phosphate. D-Fructose 1-phosphate <=> Glycerone phosphate + D-Glyceraldehyde (R02568, EC 4.1.2.13). Catalysed by fructose-bisphosphate aldolase, class I: M1R54_06280.
- alpha-D-Glucose 6-phosphate <=> alpha-D-Glucose. Protein N(pi)-phospho-L-histidine + D-Glucose <=> Protein histidine + alpha-D-Glucose 6-phosphate (R02738, EC 2.7.1.199). Catalysed by sugar PTS system EIIA component: M1R54_03510.
- CTP <=> CMP. CTP + H2O <=> CMP + Diphosphate (R00515, EC 3.6.1.-). Catalysed by nucleoside triphosphate pyrophosphatase: M1R54_06710.
- CMP <=> Cytidine. CMP + H2O <=> Cytidine + Orthophosphate (R00511, EC 3.1.3.-). Catalysed by pyrimidine 5'-nucleotidase: M1R54_02420.
- Cytidine <=> Uridine. Cytidine + H2O <=> Uridine + Ammonia (R01878, EC 3.5.4.5). Catalysed by cytidine deaminase: cdd (M1R54_01015), M1R54_02805.
- Cytidine <=> Cytosine. Cytidine + Orthophosphate <=> Cytosine + alpha-D-Ribose 1-phosphate (R02296, EC 2.4.2.2). Catalysed by pyrimidine-nucleoside phosphorylase: M1R54_00585.
- CMP <=> Cytidine. ATP + Cytidine <=> ADP + CMP (R00513, EC 2.7.1.48). Catalysed by uridine kinase: udk (M1R54_08375), M1R54_08835.
- CMP <=> Cytidine. UTP + Cytidine <=> UDP + CMP (R00516). Catalysed by uridine kinase: udk, M1R54_08835.
- CMP <=> Cytidine. GTP + Cytidine <=> GDP + CMP (R00517, EC 2.7.1.48). Catalysed by uridine kinase: udk, M1R54_08835.
- CMP <=> Cytidine. dATP + Cytidine <=> dADP + CMP (R01548). Catalysed by uridine kinase: udk, M1R54_08835.
- CMP <=> Cytidine. dGTP + Cytidine <=> dGDP + CMP (R02091). Catalysed by uridine kinase: udk, M1R54_08835.
- CMP <=> Cytidine. dCTP + Cytidine <=> dCDP + CMP (R02371). Catalysed by uridine kinase: udk, M1R54_08835.
- CMP <=> Cytidine. dUTP + Cytidine <=> dUDP + CMP (R02372). Catalysed by uridine kinase: udk, M1R54_08835.
- CDP <=> CMP. ATP + CMP <=> ADP + CDP (R00512, EC 2.7.4.25). Catalysed by CMP/dCMP kinase: cmk (M1R54_00545).
- dUDP <=> dUMP. ATP + dUMP <=> ADP + dUDP (R02098, EC 2.7.4.9). Catalysed by dTMP kinase: tmk.
- dUMP <=> dCMP. dCMP + H2O <=> dUMP + Ammonia (R01663, EC 3.5.4.12). Catalysed by dCMP deaminase: M1R54_01795.
- dUTP <=> UTP. UTP + Formate <=> dUTP + CO2 + H2O (R11635, EC 1.1.98.6). Catalysed by ribonucleoside-triphosphate reductase (formate): nrdD.
- CTP <=> dCTP. CTP + Formate <=> dCTP + CO2 + H2O (R11636, EC 1.1.98.6). Catalysed by ribonucleoside-triphosphate reductase (formate): nrdD.
- D-Serine <=> Pyruvate. D-Serine <=> Pyruvate + Ammonia (R00221, EC 4.3.1.18). Catalysed by D-serine dehydratase: M1R54_08335.
- L-Serine <=> Dehydroalanine. L-Serine <=> Dehydroalanine + H2O (R00590, EC 4.3.1.17). Catalysed by L-serine dehydratase: sdaAB, sdaAA.
- L-Serine <=> 5,10-Methylenetetrahydromethanopterin. L-Serine + 5,6,7,8-Tetrahydromethanopterin <=> 5,10-Methylenetetrahydromethanopterin + Glycine + H2O (R09099, EC 2.1.2.1). Catalysed by glycine hydroxymethyltransferase: M1R54_08900.
- Chitobiose <=> N-Acetyl-D-glucosamine. Chitobiose + H2O <=> 2 N-Acetyl-D-glucosamine (R00022, EC 3.2.1.52). Catalysed by beta-N-acetylhexosaminidase: nagZ (M1R54_00240).
- Uroporphyrinogen I <=> Coproporphyrinogen I. Uroporphyrinogen I <=> Coproporphyrinogen I + 4 CO2 (R04972, EC 4.1.1.37). Catalysed by uroporphyrinogen decarboxylase: M1R54_01495.
- UMP <=> UTP. UTP + H2O <=> UMP + Diphosphate (R00662, EC 3.6.1.-). Catalysed by nucleoside triphosphate pyrophosphatase: M1R54_06710.
- UMP <=> Uridine. UMP + H2O <=> Uridine + Orthophosphate (R00963, EC 3.1.3.-). Catalysed by pyrimidine 5'-nucleotidase: M1R54_02420.
- UMP <=> Uracil. UMP + Diphosphate <=> Uracil + 5-Phospho-alpha-D-ribose 1-diphosphate (R00966, EC 2.4.2.9). Catalysed by uracil phosphoribosyltransferase: upp (M1R54_02350).
- UMP <=> Uridine. UTP + Uridine <=> UDP + UMP (R00967). Catalysed by uridine kinase: udk, M1R54_08835.
- UMP <=> Uridine. GTP + Uridine <=> GDP + UMP (R00968, EC 2.7.1.48). Catalysed by uridine kinase: udk, M1R54_08835.
- UMP <=> Uridine. ITP + Uridine <=> IDP + UMP (R00970). Catalysed by uridine kinase: udk, M1R54_08835.
- UMP <=> Uridine. dGTP + Uridine <=> dGDP + UMP (R01880). Catalysed by uridine kinase: udk, M1R54_08835.
- UMP <=> Uridine. dTTP + Uridine <=> dTDP + UMP (R02097). Catalysed by uridine kinase: udk, M1R54_08835.
- UMP <=> Uridine. dCTP + Uridine <=> dCDP + UMP (R02327). Catalysed by uridine kinase: udk, M1R54_08835.
- UMP <=> Uridine. dUTP + Uridine <=> dUDP + UMP (R02332). Catalysed by uridine kinase: udk, M1R54_08835.
- Thiamin diphosphate <=> Thiamin monophosphate. Thiamin diphosphate + H2O <=> Thiamin monophosphate + Orthophosphate (R00615, EC 3.6.1.-). Catalysed by ribosome biogenesis GTPase / thiamine phosphate phosphatase: rsgA.
- Thiamin diphosphate <=> Thiamin triphosphate. Thiamin diphosphate + ADP <=> Thiamin triphosphate + AMP (R11319, EC 2.7.4.3). Catalysed by adenylate kinase: M1R54_03300.
- meso-2,6-Diaminoheptanedioate <=> UDP-N-acetylmuramoyl-L-alanyl-gamma-D-glutamyl-meso-2,6-diaminopimelate. ATP + UDP-N-acetylmuramoyl-L-alanyl-D-glutamate + meso-2,6-Diaminoheptanedioate <=> ADP + Orthophosphate + UDP-N-acetylmuramoyl-L-alanyl-gamma-D-glutamyl-meso-2,6-diaminopimelate (R02788, EC 6.3.2.13). Catalysed by UDP-N-acetylmuramoyl-L-alanyl-D-glutamate--2,6-diaminopimelate ligase: M1R54_06275.
- UDP-N-acetylmuramoyl-L-alanyl-gamma-D-glutamyl-meso-2,6-diaminopimelate <=> UDP-N-acetylmuramoyl-L-alanyl-D-glutamyl-6-carboxy-L-lysyl-D-alanyl-D-alanine. ATP + UDP-N-acetylmuramoyl-L-alanyl-gamma-D-glutamyl-meso-2,6-diaminopimelate + D-Alanyl-D-alanine <=> ADP + Orthophosphate + UDP-N-acetylmuramoyl-L-alanyl-D-glutamyl-6-carboxy-L-lysyl-D-alanyl-D-alanine (R04617, EC 6.3.2.10). Catalysed by UDP-N-acetylmuramoyl-tripeptide--D-alanyl-D-alanine ligase: M1R54_09265.
- UDP-N-acetylmuramoyl-L-alanyl-D-glutamyl-6-carboxy-L-lysyl-D-alanyl-D-alanine <=> Undecaprenyl-diphospho-N-acetylmuramoyl-L-alanyl-D-glutamyl-meso-2,6-diaminopimeloyl-D-alanyl-D-alanine. UDP-N-acetylmuramoyl-L-alanyl-D-glutamyl-6-carboxy-L-lysyl-D-alanyl-D-alanine + di-trans,poly-cis-Undecaprenyl phosphate <=> UMP + Undecaprenyl-diphospho-N-acetylmuramoyl-L-alanyl-D-glutamyl-meso-2,6-diaminopimeloyl-D-alanyl-D-alanine (R05630, EC 2.7.8.13). Catalysed by phospho-N-acetylmuramoyl-pentapeptide-transferase: mraY (M1R54_01410).
- Undecaprenyl-diphospho-N-acetylmuramoyl-L-alanyl-D-glutamyl-meso-2,6-diaminopimeloyl-D-alanyl-D-alanine <=> Undecaprenyl-diphospho-N-acetylmuramoyl-(N-acetylglucosamine)-L-alanyl-D-glutamyl-meso-2,6-diaminopimeloyl-D-alanyl-D-alanine. Undecaprenyl-diphospho-N-acetylmuramoyl-L-alanyl-D-glutamyl-meso-2,6-diaminopimeloyl-D-alanyl-D-alanine + UDP-N-acetyl-alpha-D-glucosamine <=> Undecaprenyl-diphospho-N-acetylmuramoyl-(N-acetylglucosamine)-L-alanyl-D-glutamyl-meso-2,6-diaminopimeloyl-D-alanyl-D-alanine + UDP (R05032, EC 2.4.1.227). Catalysed by UDP-N-acetylglucosamine--N-acetylmuramyl-(pentapeptide) pyrophosphoryl-undecaprenol N-acetylglucosamine transferase: M1R54_01395.
- D-Glucuronolactone <=> D-Glucarate. D-Glucuronolactone + NAD+ + 2 H2O <=> D-Glucarate + NADH + H+ (R02957, EC 1.2.1.3). Catalysed by aldehyde dehydrogenase (NAD+): M1R54_04545.
- Indole-3-acetaldehyde <=> Indole-3-acetate. Indole-3-acetaldehyde + NAD+ + H2O <=> Indole-3-acetate + NADH + H+ (R02678, EC 1.2.1.3). Catalysed by aldehyde dehydrogenase (NAD+): M1R54_04545.
- Nicotinate D-ribonucleotide <=> Nicotinate. Nicotinate D-ribonucleotide + Diphosphate + ADP + Orthophosphate <=> Nicotinate + 5-Phospho-alpha-D-ribose 1-diphosphate + ATP + H2O + H+ (R01724, EC 6.3.4.21). Catalysed by nicotinate phosphoribosyltransferase: M1R54_08030.
- Nicotinate D-ribonucleoside <=> Nicotinate. Nicotinate D-ribonucleoside + Orthophosphate <=> Nicotinate + alpha-D-Ribose 1-phosphate + H+ (R02295, EC 2.4.2.1). Catalysed by purine-nucleoside phosphorylase: deoD.
- NAD+ <=> NADP+. ATP + NAD+ <=> ADP + NADP+ (R00104, EC 2.7.1.23). Catalysed by NAD+ kinase: M1R54_03895.
- NAD+ <=> Nicotinamide. NAD+ + Histone N6-acetyl-L-lysine + H2O <=> Nicotinamide + Histone-L-lysine + O-Acetyl-ADP-ribose + H+ (R10633, EC 2.3.1.286). Catalysed by NAD-dependent protein deacetylase/lipoamidase: M1R54_04525.
- NAD+ <=> Nicotinamide. NAD+ + Protein N6-acetyl-L-lysine + H2O <=> Nicotinamide + Protein lysine + O-Acetyl-ADP-ribose + H+ (R10634, EC 2.3.1.286). Catalysed by NAD-dependent protein deacetylase/lipoamidase: M1R54_04525.
- dGDP <=> dGTP. dGTP + Pyruvate <=> dGDP + Phosphoenolpyruvate (R01858, EC 2.7.1.40). Catalysed by pyruvate kinase: pyk.
- dGDP <=> dGMP. ATP + dGMP <=> ADP + dGDP (R02090, EC 2.7.4.8). Catalysed by guanylate kinase: gmk.
- dCDP <=> dCMP. ATP + dCMP <=> ADP + dCDP (R01665, EC 2.7.4.25). Catalysed by CMP/dCMP kinase: cmk.
- L-Alanine <=> D-Alanine (R00401, EC 5.1.1.1). Catalysed by alanine racemase: alr (M1R54_08425).
- L-Citrulline <=> L-Arginine. L-Arginine + H2O <=> L-Citrulline + Ammonia (R00552, EC 3.5.3.6). Catalysed by arginine deiminase: arcA (M1R54_02730).
- Indole <=> L-Tryptophan. L-Tryptophan + H2O <=> Indole + Pyruvate + Ammonia (R00673, EC 4.1.99.1). Catalysed by tryptophanase: M1R54_08245.
- Pyridoxamine phosphate <=> Pyridoxamine. ATP + Pyridoxamine <=> ADP + Pyridoxamine phosphate (R02493, EC 2.7.1.35). Catalysed by pyridoxine kinase: M1R54_02270.
- Thymine <=> Thymidine. Thymidine + Orthophosphate <=> Thymine + 2-Deoxy-D-ribose 1-phosphate (R01570, EC 2.4.2.2). Catalysed by pyrimidine-nucleoside phosphorylase: M1R54_00585.
- dTTP <=> dTMP. dTTP + H2O <=> dTMP + Diphosphate (R11323, EC 3.6.1.-). Catalysed by nucleoside triphosphate pyrophosphatase: M1R54_06710.
- Thymidine <=> dTMP. dTMP + H2O <=> Thymidine + Orthophosphate (R01569, EC 3.1.3.-). Catalysed by pyrimidine 5'-nucleotidase: M1R54_02420.
- Tetrahydrobiopterin <=> 7,8-Dihydrobiopterin. Tetrahydrobiopterin + NADP+ <=> 7,8-Dihydrobiopterin + NADPH + H+ (R11765, EC 1.5.1.3). Catalysed by dihydrofolate reductase: M1R54_03850.
- 3-Dehydrosphinganine <=> Oxidized ceramide. 3-Dehydrosphinganine + Acyl-CoA <=> Oxidized ceramide + CoA (R13552, EC 2.3.1.-). Catalysed by bacterial ceramide synthase: M1R54_01560.
- Trimethylamine <=> Betaine. Acetyl phosphate + Trimethylamine + Thioredoxin disulfide + H2O <=> Betaine + Orthophosphate + Thioredoxin (R07228, EC 1.21.4.4). Catalysed by glycine/sarcosine/betaine reductase complex component A: grdA (M1R54_01330); glycine/sarcosine/betaine reductase complex component C subunit alpha: grdD (M1R54_01315).
- Propanoate <=> Propanoyl phosphate. ATP + Propanoate <=> ADP + Propanoyl phosphate (R01353, EC 2.7.2.1). Catalysed by acetate kinase: M1R54_09080.
- D-Tagatose 6-phosphate <=> D-Tagatose 1,6-bisphosphate. D-Tagatose 6-phosphate + ATP <=> D-Tagatose 1,6-bisphosphate + ADP (R03236, EC 2.7.1.11). Catalysed by 6-phosphofructokinase 1: pfkA.
- D-Tagatose 6-phosphate <=> D-Tagatose 1,6-bisphosphate. CTP + D-Tagatose 6-phosphate <=> CDP + D-Tagatose 1,6-bisphosphate (R03237, EC 2.7.1.11). Catalysed by 6-phosphofructokinase 1: pfkA.
- D-Tagatose 6-phosphate <=> D-Tagatose 1,6-bisphosphate. UTP + D-Tagatose 6-phosphate <=> UDP + D-Tagatose 1,6-bisphosphate (R03238, EC 2.7.1.11). Catalysed by 6-phosphofructokinase 1: pfkA.
- D-Tagatose 6-phosphate <=> D-Tagatose 1,6-bisphosphate. ITP + D-Tagatose 6-phosphate <=> IDP + D-Tagatose 1,6-bisphosphate (R03239, EC 2.7.1.11). Catalysed by 6-phosphofructokinase 1: pfkA.
- 4-Aminobutyraldehyde <=> 4-Aminobutanoate. 4-Aminobutyraldehyde + NADP+ + H2O <=> 4-Aminobutanoate + NADPH + H+ (R01986, EC 1.2.1.3). Catalysed by aldehyde dehydrogenase (NAD+): M1R54_04545.
- 4-Aminobutyraldehyde <=> 4-Aminobutanoate. 4-Aminobutyraldehyde + NAD+ + H2O <=> 4-Aminobutanoate + NADH + H+ (R02549, EC 1.2.1.3). Catalysed by aldehyde dehydrogenase (NAD+): M1R54_04545.
- Putrescine <=> N-Acetylputrescine. Acetyl-CoA + Putrescine <=> CoA + N-Acetylputrescine (R01154, EC 2.3.1.57). Catalysed by diamine N-acetyltransferase: M1R54_09360.
- 3'-Phosphoadenylyl sulfate <=> Adenylyl sulfate. 3'-Phosphoadenylyl sulfate + H2O <=> Adenylyl sulfate + Orthophosphate (R00508, EC 3.1.3.7). Catalysed by bifunctional oligoribonuclease and PAP phosphatase NrnA: M1R54_00195.
- sn-Glycerol 3-phosphate <=> Glycerone phosphate. sn-Glycerol 3-phosphate + NAD+ <=> Glycerone phosphate + NADH + H+ (R00842, EC 1.1.1.94). Catalysed by glycerol-3-phosphate dehydrogenase (NAD(P)+): M1R54_08915.
- sn-Glycerol 3-phosphate <=> Glycerone phosphate. sn-Glycerol 3-phosphate + NADP+ <=> Glycerone phosphate + NADPH + H+ (R00844, EC 1.1.1.94). Catalysed by glycerol-3-phosphate dehydrogenase (NAD(P)+): M1R54_08915.
- sn-Glycerol 3-phosphate <=> 1-Acyl-sn-glycerol 3-phosphate. Acyl phosphate + sn-Glycerol 3-phosphate <=> 1-Acyl-sn-glycerol 3-phosphate + Orthophosphate (R12241, EC 2.3.1.275). Catalysed by acyl phosphate:glycerol-3-phosphate acyltransferase: plsY (M1R54_08910).
- 1,2-Diacyl-sn-glycerol <=> Phosphatidate. ATP + 1,2-Diacyl-sn-glycerol <=> ADP + Phosphatidate (R02240, EC 2.7.1.107). Catalysed by diacylglycerol kinase (ATP): M1R54_01020; diacylglycerol kinase (ATP): M1R54_07140.
- Diglucosyldiacylglycerol <=> Glycerophosphoglycoglycerolipid. Phosphatidylglycerol + Diglucosyldiacylglycerol <=> 1,2-Diacyl-sn-glycerol + Glycerophosphoglycoglycerolipid (R05081, EC 2.7.8.20). Catalysed by lipoteichoic acid synthase: M1R54_02480, M1R54_02495, M1R54_02625, M1R54_06285.
- alpha-Kojibiosyldiacylglycerol <=> Glycerophosphoglycoglycerolipid. Phosphatidylglycerol + alpha-Kojibiosyldiacylglycerol <=> 1,2-Diacyl-sn-glycerol + Glycerophosphoglycoglycerolipid (R10849, EC 2.7.8.20). Catalysed by lipoteichoic acid synthase: M1R54_02480, M1R54_02495, M1R54_02625, M1R54_06285.
- N-Acetyl-D-glucosamine 6-phosphate <=> D-Glucosamine 6-phosphate. N-Acetyl-D-glucosamine 6-phosphate + H2O <=> D-Glucosamine 6-phosphate + Acetate (R02059, EC 3.5.1.25). Catalysed by N-acetylglucosamine-6-phosphate deacetylase: nagA (M1R54_03500).
- CDP-diacylglycerol <=> Phosphatidylglycerophosphate. CDP-diacylglycerol + sn-Glycerol 3-phosphate <=> CMP + Phosphatidylglycerophosphate (R01801, EC 2.7.8.5). Catalysed by CDP-diacylglycerol---glycerol-3-phosphate 3-phosphatidyltransferase: pgsA (M1R54_00465).
- Cardiolipin <=> Phosphatidylglycerol. 2 Phosphatidylglycerol <=> Cardiolipin + Glycerol (R07390, EC 2.7.8.-). Catalysed by cardiolipin synthase A/B: cls (M1R54_05615), cls (M1R54_08255).
- Cys-Gly <=> Glycine + L-Cysteine. Cys-Gly + H2O <=> L-Cysteine + Glycine (R00899, EC 3.4.11.1). Catalysed by leucyl aminopeptidase: M1R54_06500.
- R-S-Cysteinylglycine <=> S-Substituted L-cysteine. R-S-Cysteinylglycine + H2O <=> S-Substituted L-cysteine + Glycine (R04951, EC 3.4.11.1). Catalysed by leucyl aminopeptidase: M1R54_06500.
- Glutathione disulfide <=> Glutathione. Hydrogen peroxide + 2 Glutathione <=> Glutathione disulfide + 2 H2O (R00274, EC 1.11.1.9). Catalysed by glutathione peroxidase: M1R54_06040.
- Peptide <=> L-Proline. Peptide + H2O <=> L-Proline + Peptide (R00135, EC 3.4.11.5). Catalysed by proline iminopeptidase: pip (M1R54_05865).
- L-Asparagine <=> L-Aspartate. L-Asparagine + H2O <=> L-Aspartate + Ammonia (R00485, EC 3.5.1.1). Catalysed by L-asparaginase: M1R54_08195.
- L-Asparagine <=> L-Aspartate. ATP + L-Aspartate + L-Glutamine + H2O <=> AMP + Diphosphate + L-Asparagine + L-Glutamate (R00578, EC 6.3.5.4). Catalysed by asparagine synthase (glutamine-hydrolysing): asnB (M1R54_01750).
- ITP <=> IMP. ITP + H2O <=> IMP + Diphosphate (R00720, EC 3.6.1.66). Catalysed by XTP/dITP diphosphohydrolase: M1R54_01695.
- ADP-ribose <=> D-Ribose 5-phosphate. ADP-ribose + H2O <=> AMP + D-Ribose 5-phosphate (R01054, EC 3.6.1.13, 3.6.1.-). Catalysed by ADP-ribose diphosphatase: M1R54_00590.
- Cob(I)alamin <=> Cobamide coenzyme. ATP + Cob(I)alamin <=> Triphosphate + Cobamide coenzyme (R01492, EC 2.5.1.17). Catalysed by cob(I)alamin adenosyltransferase: M1R54_08720.
- Deoxycytidine <=> dCMP. dCMP + H2O <=> Deoxycytidine + Orthophosphate (R01664, EC 3.1.3.-). Catalysed by pyrimidine 5'-nucleotidase: M1R54_02420.
- (R)-S-Lactoylglutathione <=> (R)-Lactate. (R)-S-Lactoylglutathione + H2O <=> Glutathione + (R)-Lactate (R01736, EC 3.1.2.6). Catalysed by hydroxyacylglutathione hydrolase: M1R54_08875.
- Imidazole-4-acetaldehyde <=> Imidazole-4-acetate. Imidazole-4-acetaldehyde + NAD+ + H2O <=> Imidazole-4-acetate + NADH + H+ (R04065, EC 1.2.1.3). Catalysed by aldehyde dehydrogenase (NAD+): M1R54_04545.
- Nicotinamide-beta-riboside <=> Nicotinamide. Nicotinamide-beta-riboside + Orthophosphate <=> Nicotinamide + alpha-D-Ribose 1-phosphate (R02294, EC 2.4.2.1). Catalysed by purine-nucleoside phosphorylase: deoD.
- Nicotinamide D-ribonucleotide <=> NAD+. ATP + Nicotinamide D-ribonucleotide <=> Diphosphate + NAD+ (R00137, EC 2.7.7.18). Catalysed by nicotinate-nucleotide adenylyltransferase: nadD.
- Nicotinamide D-ribonucleotide <=> Nicotinate D-ribonucleotide. Nicotinamide D-ribonucleotide + H2O <=> Nicotinate D-ribonucleotide + Ammonia (R02322, EC 3.5.1.42). Catalysed by nicotinamide-nucleotide amidase: M1R54_00470.
- Deoxycytidine <=> Deoxyuridine. Deoxycytidine + H2O <=> Deoxyuridine + Ammonia (R02485, EC 3.5.4.5). Catalysed by cytidine deaminase: cdd, M1R54_02805.
- Deoxyuridine <=> dUMP. dUMP + H2O <=> Deoxyuridine + Orthophosphate (R02102, EC 3.1.3.-). Catalysed by pyrimidine 5'-nucleotidase: M1R54_02420.
- Deoxyuridine <=> Uracil. Deoxyuridine + Orthophosphate <=> Uracil + 2-Deoxy-D-ribose 1-phosphate (R02484, EC 2.4.2.2, 2.4.2.1). Catalysed by pyrimidine-nucleoside phosphorylase: M1R54_00585; purine-nucleoside phosphorylase: deoD.
- 2-Deoxy-D-ribose 5-phosphate <=> D-Glyceraldehyde 3-phosphate. 2-Deoxy-D-ribose 5-phosphate <=> D-Glyceraldehyde 3-phosphate + Acetaldehyde (R01066, EC 4.1.2.4). Catalysed by deoxyribose-phosphate aldolase: deoC (M1R54_01435).
- 3-Oxoacyl-[acyl-carrier protein] <=> (3R)-3-Hydroxyacyl-[acyl-carrier protein]. (3R)-3-Hydroxyacyl-[acyl-carrier protein] + NADP+ <=> 3-Oxoacyl-[acyl-carrier protein] + NADPH + H+ (R02767, EC 1.1.1.100). Catalysed by 3-oxoacyl-[acyl-carrier protein] reductase: M1R54_06845.
- UDP-N-acetylmuramoyl-L-alanine <=> UDP-N-acetylmuramoyl-L-alanyl-D-glutamate. ATP + UDP-N-acetylmuramoyl-L-alanine + D-Glutamate <=> ADP + Orthophosphate + UDP-N-acetylmuramoyl-L-alanyl-D-glutamate (R02783, EC 6.3.2.9). Catalysed by UDP-N-acetylmuramoylalanine--D-glutamate ligase: murD (M1R54_01405).
- UDP-N-acetylmuramoyl-L-alanyl-gamma-D-glutamyl-L-lysine <=> UDPMurNAc(oyl-L-Ala-D-gamma-Glu-L-Lys-D-Ala-D-Ala). ATP + UDP-N-acetylmuramoyl-L-alanyl-gamma-D-glutamyl-L-lysine + D-Alanyl-D-alanine <=> ADP + Orthophosphate + UDPMurNAc(oyl-L-Ala-D-gamma-Glu-L-Lys-D-Ala-D-Ala) (R04573, EC 6.3.2.10). Catalysed by UDP-N-acetylmuramoyl-tripeptide--D-alanyl-D-alanine ligase: M1R54_09265.
- UDPMurNAc(oyl-L-Ala-D-gamma-Glu-L-Lys-D-Ala-D-Ala) <=> MurAc(oyl-L-Ala-D-gamma-Glu-L-Lys-D-Ala-D-Ala)-diphospho-undecaprenol. UDPMurNAc(oyl-L-Ala-D-gamma-Glu-L-Lys-D-Ala-D-Ala) + di-trans,poly-cis-Undecaprenyl phosphate <=> UMP + MurAc(oyl-L-Ala-D-gamma-Glu-L-Lys-D-Ala-D-Ala)-diphospho-undecaprenol (R05629, EC 2.7.8.13). Catalysed by phospho-N-acetylmuramoyl-pentapeptide-transferase: mraY.
- MurAc(oyl-L-Ala-D-gamma-Glu-L-Lys-D-Ala-D-Ala)-diphospho-undecaprenol <=> Undecaprenyl-diphospho-N-acetylmuramoyl-(N-acetylglucosamine)-L-alanyl-gamma-D-glutamyl-L-lysyl-D-alanyl-D-alanine. MurAc(oyl-L-Ala-D-gamma-Glu-L-Lys-D-Ala-D-Ala)-diphospho-undecaprenol + UDP-N-acetyl-alpha-D-glucosamine <=> Undecaprenyl-diphospho-N-acetylmuramoyl-(N-acetylglucosamine)-L-alanyl-gamma-D-glutamyl-L-lysyl-D-alanyl-D-alanine + UDP (R05662, EC 2.4.1.227). Catalysed by UDP-N-acetylglucosamine--N-acetylmuramyl-(pentapeptide) pyrophosphoryl-undecaprenol N-acetylglucosamine transferase: M1R54_01395.
- XTP <=> Xanthosine 5'-phosphate. XTP + H2O <=> Xanthosine 5'-phosphate + Diphosphate (R02720, EC 3.6.1.66). Catalysed by XTP/dITP diphosphohydrolase: M1R54_01695.
- Pantetheine <=> Pantetheine 4'-phosphate. ATP + Pantetheine <=> ADP + Pantetheine 4'-phosphate (R02971, EC 2.7.1.33). Catalysed by type III pantothenate kinase: M1R54_07230.
- UDP-N-acetylmuramoyl-L-alanine <=> UDP-N-acetylmuramate. ATP + UDP-N-acetylmuramate + L-Alanine <=> ADP + Orthophosphate + UDP-N-acetylmuramoyl-L-alanine (R03193, EC 6.3.2.8). Catalysed by UDP-N-acetylmuramate--alanine ligase: murC (M1R54_08065).
- 4-Trimethylammoniobutanal <=> 4-Trimethylammoniobutanoate. 4-Trimethylammoniobutanal + NAD+ + H2O <=> 4-Trimethylammoniobutanoate + NADH + H+ (R03283, EC 1.2.1.3). Catalysed by aldehyde dehydrogenase (NAD+): M1R54_04545.
- Carbamate <=> Carbamoyl phosphate. ATP + Carbamate <=> ADP + Carbamoyl phosphate (R01395, EC 2.7.2.2). Catalysed by carbamate kinase: M1R54_06370.
- D-Allose 6-phosphate <=> D-Allulose 6-phosphate (R09030, EC 5.3.1.6). Catalysed by ribose 5-phosphate isomerase B: rpiB.
- L-Selenocysteine <=> L-Alanine + Hydrogen selenide. L-Selenocysteine + Reduced acceptor <=> Hydrogen selenide + L-Alanine + Acceptor (R03599, EC 4.4.1.16). Catalysed by cysteine desulfurase / selenocysteine lyase: M1R54_06255.
- Selenophosphoric acid <=> L-Selenocysteinyl-tRNA(Sec). L-Seryl-tRNA(Sec) + Selenophosphoric acid <=> L-Selenocysteinyl-tRNA(Sec) + Orthophosphate (R08219, EC 2.9.1.1). Catalysed by L-seryl-tRNA(Ser) seleniumtransferase: selA (M1R54_01225).
- Glutaminyl-tRNA <=> L-Glutamyl-tRNA(Gln). Glutaminyl-tRNA + L-Glutamate + Orthophosphate + ADP <=> L-Glutamyl-tRNA(Gln) + L-Glutamine + ATP + H2O (R03905, EC 6.3.5.7). Catalysed by aspartyl-tRNA(Asn)/glutamyl-tRNA(Gln) amidotransferase subunit A: gatA (M1R54_01710); aspartyl-tRNA(Asn)/glutamyl-tRNA(Gln) amidotransferase subunit B: gatB (M1R54_01705); aspartyl-tRNA(Asn)/glutamyl-tRNA(Gln) amidotransferase subunit C: M1R54_01715.
- L-Glutamyl-tRNA(Gln) <=> L-Glutamate. ATP + L-Glutamate + tRNA(Gln) <=> AMP + Diphosphate + L-Glutamyl-tRNA(Gln) (R03651, EC 6.1.1.24). Catalysed by nondiscriminating glutamyl-tRNA synthetase: gltX.
- 5-Hydroxyindoleacetaldehyde <=> 5-Hydroxyindoleacetate. 5-Hydroxyindoleacetaldehyde + NAD+ + H2O <=> 5-Hydroxyindoleacetate + H+ + NADH (R04903, EC 1.2.1.3). Catalysed by aldehyde dehydrogenase (NAD+): M1R54_04545.
- L-Selenocystathionine <=> Selenohomocysteine. L-Selenocystathionine + H2O <=> Selenohomocysteine + Ammonia + Pyruvate (R04941, EC 4.4.1.13). Catalysed by cysteine-S-conjugate beta-lyase: M1R54_08265.
- Selenohomocysteine <=> L-Selenomethionine. Selenohomocysteine + 5-Methyltetrahydropteroyltri-L-glutamate <=> L-Selenomethionine + Tetrahydropteroyltri-L-glutamate (R09365, EC 2.1.1.13). Catalysed by 5-methyltetrahydrofolate--homocysteine methyltransferase: M1R54_05850; methionine synthase / methylenetetrahydrofolate reductase (NADH): M1R54_05855.
- L-Selenomethionine <=> Selenomethionyl-tRNA(Met). ATP + L-Selenomethionine + tRNA(Met) <=> AMP + Diphosphate + Selenomethionyl-tRNA(Met) (R04773, EC 6.1.1.10). Catalysed by methionyl-tRNA synthetase: metG (M1R54_03750).
- trans-3-Chloroacrylic acid <=> trans-3-Chloroallyl aldehyde. trans-3-Chloroallyl aldehyde + H2O <=> trans-3-Chloroacrylic acid + 2 H+ (R05237, EC 1.2.1.3). Catalysed by aldehyde dehydrogenase (NAD+): M1R54_04545.
- cis-3-Chloroacrylic acid <=> cis-3-Chloroallyl aldehyde. cis-3-Chloroallyl aldehyde + H2O <=> cis-3-Chloroacrylic acid + 2 H+ (R05238, EC 1.2.1.3). Catalysed by aldehyde dehydrogenase (NAD+): M1R54_04545.
- Chloroacetic acid <=> Chloroacetaldehyde. Chloroacetaldehyde + NAD+ + H2O <=> Chloroacetic acid + NADH + H+ (R05286, EC 1.2.1.3). Catalysed by aldehyde dehydrogenase (NAD+): M1R54_04545.
- Cobalt-precorrin 3 <=> Cobalt-precorrin 4. Cobalt-precorrin 3 + S-Adenosyl-L-methionine <=> Cobalt-precorrin 4 + S-Adenosyl-L-homocysteine (R05809, EC 2.1.1.131). Catalysed by precorrin-3B C17-methyltransferase / cobalt-factor III methyltransferase: cobJ.
- L-Allothreonine <=> Glycine. L-Allothreonine <=> Glycine + Acetaldehyde (R06171, EC 4.1.2.48). Catalysed by threonine aldolase: M1R54_02605.
- (R)-Lipoate <=> Lipoyl-AMP. ATP + (R)-Lipoate <=> Diphosphate + Lipoyl-AMP (R07770, EC 6.3.1.20). Catalysed by lipoate---protein ligase: M1R54_03905.
- (S)-2-Aminobutanoate <=> 2-Oxobutanoate. (S)-2-Aminobutanoate + 2-Oxoglutarate <=> 2-Oxobutanoate + L-Glutamate (R10991, EC 2.6.1.42). Catalysed by branched-chain amino acid aminotransferase: M1R54_08260.
- (S)-2-Aminobutanoate <=> gamma-L-Glutamyl-L-2-aminobutyrate. ATP + L-Glutamate + (S)-2-Aminobutanoate <=> ADP + Orthophosphate + gamma-L-Glutamyl-L-2-aminobutyrate (R10993, EC 6.3.2.2). Catalysed by glutamate---cysteine ligase: M1R54_06150.
- (R)-Lipoate <=> Enzyme N6-(lipoyl)lysine. ATP + (R)-Lipoate + [Lipoyl-carrier protein]-L-lysine <=> Protein N6-(lipoyl)lysine + AMP + Diphosphate (R11143, EC 6.3.1.20). Catalysed by lipoate---protein ligase: M1R54_03905.
- Acyl-[acyl-carrier protein] <=> Acyl phosphate. Acyl-[acyl-carrier protein] + Orthophosphate <=> Acyl phosphate + Acyl-carrier protein (R12240, EC 2.3.1.274). Catalysed by phosphate acyltransferase: plsX (M1R54_09090).
- (R)-Lipoate <=> Lipoylprotein. ATP + (R)-Lipoate + Glycine cleavage system H <=> Lipoylprotein + AMP + Diphosphate (R12433, EC 6.3.1.20). Catalysed by lipoate---protein ligase: M1R54_03905.
- Dihydrolipoate <=> Dihydrolipoyl-AMP. ATP + Dihydrolipoate <=> Dihydrolipoyl-AMP + Diphosphate (R12434). Catalysed by lipoate---protein ligase: M1R54_03905.

## Other genes on the map
- atpB (M1R54_00715): F0F1 ATP synthase subunit A [K02108]
- atpF (M1R54_00705): F0F1 ATP synthase subunit B [K02109]
- atpE (M1R54_00710): ATP synthase F0 subunit C [K02110]
- atpA (M1R54_00695): F0F1 ATP synthase subunit alpha [K02111; EC 7.1.2.2, 7.2.2.1]
- atpD (M1R54_00685): F0F1 ATP synthase subunit beta [K02112; EC 7.1.2.2, 7.2.2.1]
- atpH (M1R54_00700): ATP synthase F1 subunit delta [K02113]
- atpC (M1R54_00680): ATP synthase F1 subunit epsilon [K02114]
- atpG (M1R54_00690): ATP synthase F1 subunit gamma [K02115]
- nagB (M1R54_01165): glucosamine-6-phosphate deaminase [K02564; EC 3.5.99.6]
- M1R54_00285: penicillin-binding transpeptidase domain-containing protein [K05364]
- M1R54_08340: PBP1A family penicillin-binding protein [K05366; EC 2.4.99.28, 3.4.16.4]
- M1R54_02075: penicillin-binding transpeptidase domain-containing protein [K05515; EC 3.4.16.4]
- M1R54_02720: D-alanyl-D-alanine carboxypeptidase [K07258; EC 3.4.16.4]
- M1R54_01415: penicillin-binding transpeptidase domain-containing protein [K08384]
- M1R54_03700: hypothetical protein [K28013; EC 4.3.1.12]
- M1R54_03705: fused N-dimethylarginine dimethylaminohydrolase/saccharopine dehydrogenase domain-containing protein [K28013; EC 4.3.1.12]

## Modules complete in this genome
- C10-C20 isoprenoid biosynthesis, bacteria (M00364)
- C1-unit interconversion, prokaryotes (M00140)
- Histidine degradation, histidine => N-formiminoglutamate => glutamate (M00045)
- Glycolysis, core module involving three-carbon compounds (M00002)
- PRPP biosynthesis, ribose-5P => PRPP (M00005)
- Pentose phosphate pathway, non-oxidative phase, fructose-6P => ribose-5P (M00007)
- Coenzyme A biosynthesis, pantothenate => CoA (M00120)
- Cobalamin biosynthesis, cobyrinate a,c-diamide => cobalamin (M00122)
- F-type ATPase, prokaryotes and chloroplasts (M00157)
- Phosphate acetyltransferase-acetate kinase pathway, acetyl-CoA => acetate (M00579)
- Pyruvate oxidation, pyruvate => acetyl-CoA (M00307)
- Phosphatidylethanolamine (PE) biosynthesis, PA => PS => PE (M00093)
- Lipoic acid biosynthesis, plants and bacteria, octanoyl-ACP => dihydrolipoyl-E2/H (M00881)
- Thiamine salvage pathway, HMP/HET => TMP (M00899)
